6-hydroxymethyl-dihydropterin diphosphate biosynthesis III (Chlamydia) in an organism or community that the file does not name
Subsystem of L_lactis_NZ9000 (DriesClose/Validation-PaRMMoSaHN), a genome-scale metabolic model of an organism or community that the file does not name. It holds 3 reactions and 2 genes.

1. GTP 7,8-8,9-dihydrolase (diphosphate-forming) (rxn00300_c0), EC 3.5.4.25
   3 H2O + GTP => PPi + 3 H+ + Formate + 2,5-Diamino-6-(5'-phosphoribosylamino)-4-pyrimidineone  (cytosol)
   Genes: KDHFCO_07945

2. ATP:2-amino-4-hydroxy-6-hydroxymethyl-7,8-dihydropteridine 6'-pyrophosphotransferase (rxn02503_c0), EC 2.7.6.3
   ATP + 6-hydroxymethyl dihydropterin => H+ + AMP + 2-Amino-4-hydroxy-6-hydroxymethyl-7-8-dihydropteridinediphosphate  (cytosol)
   Genes: KDHFCO_07010

3. 2-amino-4-hydroxy-6-hydroxymethyldihydropteridine diphosphokinase (rxn45543_c0), EC 2.7.6.3
   ATP + 2-amino-6-[1-hydroxyethyl]-7-methyl-7,8-dihydropterin => 2 H+ + AMP + [1-(2-amino-7-methyl-4-oxo-7,8-dihydro-3H-pteridin-6-yl)]ethyl diphosphate  (cytosol)
   Genes: KDHFCO_07010

Genes: KDHFCO_07945, KDHFCO_07010